Riboflavin metabolism - Arthrobacter sp. Helios
KEGG pathway artl00740
Organism: Arthrobacter sp. Helios (Prokaryotes > Bacteria > Actinomycetota > Arthrobacter)
Projected from a reference pathway through KEGG orthologs, so not all of it need apply to this organism.
Only part of this genome's gene assignments is listed here.
Class: Metabolism > Metabolism of cofactors and vitamins

## Reactions
- GTP => 2,5-Diamino-6-(5-phospho-D-ribosylamino)pyrimidin-4(3H)-one. GTP + 4 H2O <=> Formate + 2,5-Diamino-6-(5-phospho-D-ribosylamino)pyrimidin-4(3H)-one + 2 Orthophosphate (R00425, EC 3.5.4.25). Catalysed by GTP cyclohydrolase II: ribA (ArtHe_05130).
- 2,5-Diamino-6-(5-phospho-D-ribosylamino)pyrimidin-4(3H)-one => 5-Amino-6-(5'-phosphoribosylamino)uracil. 2,5-Diamino-6-(5-phospho-D-ribosylamino)pyrimidin-4(3H)-one + H2O <=> 5-Amino-6-(5'-phosphoribosylamino)uracil + Ammonia (R03459, EC 3.5.4.26). Catalysed by diaminohydroxyphosphoribosylaminopyrimidine deaminase / 5-amino-6-(5-phosphoribosylamino)uracil reductase: ribD (ArtHe_05115).
- 5-Amino-6-(5'-phosphoribosylamino)uracil => 5-Amino-6-(5'-phospho-D-ribitylamino)uracil. 5-Amino-6-(5'-phospho-D-ribitylamino)uracil + NADP+ <=> 5-Amino-6-(5'-phosphoribosylamino)uracil + NADPH + H+ (R03458, EC 1.1.1.193). Catalysed by diaminohydroxyphosphoribosylaminopyrimidine deaminase / 5-amino-6-(5-phosphoribosylamino)uracil reductase: ribD.
- 5-Amino-6-(1-D-ribitylamino)uracil + L-3,4-Dihydroxybutan-2-one 4-phosphate => 6,7-Dimethyl-8-(D-ribityl)lumazine. 5-Amino-6-(1-D-ribitylamino)uracil + L-3,4-Dihydroxybutan-2-one 4-phosphate <=> 6,7-Dimethyl-8-(D-ribityl)lumazine + 2 H2O + Orthophosphate (R04457, EC 2.5.1.78). Catalysed by 6,7-dimethyl-8-ribityllumazine synthase: ribH (ArtHe_05135).
- Prenol => Dimethylallyl phosphate. Prenol + ATP <=> Dimethylallyl phosphate + ADP (R12897, EC 2.7.1.-). Catalysed by hydroxyethylthiazole kinase: thiM (ArtHe_17360).
